Biotin metabolism in Shewanella woodyi ATCC 51908
Subsystem of KBase model GCF_000019525.1, a genome-scale metabolic model of Shewanella woodyi ATCC 51908. It holds 3 reactions and 3 genes.
The model file names no subsystems; reactions are grouped by the subsystem or pathway that their identifiers have in BiGG, VMH, KEGG or MetaCyc, so a group may be only a fragment of its pathway.

1. 6-Carboxyhexanoyl-CoA:L-alanine C-carboxyhexanoyltransferase (decarboxylating), EC 2.3.1.47
   L-Alanine + H+ + Pimeloyl-CoA -> CoA + CO2 + 8-Amino-7-oxononanoate  (cytosol)
   Genes: SWOO_RS09580

2. S-Adenosyl-L-methionine:8-amino-7-oxononanoate aminotransferase, EC 2.6.1.62
   S-Adenosyl-L-methionine + 8-Amino-7-oxononanoate <-> 7-8-Diaminononanoate + S-Adenosyl-4-methylthio-2-oxobutanoate  (cytosol)
   Genes: SWOO_RS09570

3. 7,8-Diaminononanoate:carbon-dioxide cyclo-ligase, EC 6.3.3.3
   ATP + CO2 + 7-8-Diaminononanoate -> ADP + Phosphate + 3 H+ + Dethiobiotin  (cytosol)
   Genes: SWOO_RS09590

Genes: SWOO_RS09570, SWOO_RS09590, SWOO_RS09580